One subsystem of Lactobacillus plantarum strain RI-509 (Tjmoutinho/Lactobacillus), a genome-scale metabolic model of Lactiplantibacillus plantarum: 11 reactions and 7 genes.
The model file names no subsystems; reactions are grouped by the subsystem or pathway that their identifiers have in BiGG, VMH, KEGG or MetaCyc, so a group may be only a fragment of its pathway.

- NADP + 5-Methyltetrahydrofolate <-> NADPH + H+ + 5-10-Methylenetetrahydrofolate in the cytosol. 5-methyltetrahydrofolate:NADP+ oxidoreductase (EC 1.5.1.20), encoded by 1590_._380_._peg_._719.
- NADP + 5-10-Methylenetetrahydrofolate <-> NADPH + 5-10-Methenyltetrahydrofolate in the cytosol. 5,10-methylenetetrahydrofolate:NADP+ oxidoreductase (EC 1.5.1.5), encoded by 1590_._380_._peg_._1571 and 1590_._380_._peg_._1571.
- H2O + 5-10-Methenyltetrahydrofolate <-> H+ + 10-Formyltetrahydrofolate in the cytosol. 5,10-Methenyltetrahydrofolate 5-hydrolase(decyclizing) (EC 3.5.4.9), encoded by 1590_._380_._peg_._479 or (1590_._380_._peg_._1571 and 1590_._380_._peg_._1571).
- ATP + Formate + Tetrahydrofolate <-> ADP + Phosphate + 10-Formyltetrahydrofolate in the cytosol. Formate:tetrahydrofolate ligase (ADP-forming) (EC 6.3.4.3), encoded by 1590_._380_._peg_._479.
- 2 H+ + Tetrahydrofolate + N-Formyl-GAR <-> H2O + 5-10-Methenyltetrahydrofolate + GAR in the cytosol. rxn03005 (EC 2.1.2.2), encoded by 1590_._380_._peg_._1352.
- H2O + 5-10-Methenyltetrahydrofolate <-> H+ + 5-Formyltetrahydrofolate in the cytosol. S-Aminomethyldihydrolipoylprotein:(6S)-tetrahydrofolate aminomethyltransferase (ammonia-forming) (EC 2.1.2.10), encoded by 1590_._380_._peg_._1352.
- L-Glutamate + 5-Formyltetrahydrofolate <-> H+ + Tetrahydrofolate + N-Formyl-L-glutamate in the cytosol. 5-Formyltetrahydrofolate:L-glutamate N-formiminotransferase (EC 2.1.2.5), encoded by 1590_._380_._peg_._1587.
- NADP + Tetrahydrofolate <-> NADPH + H+ + Dihydrofolate in the cytosol. 5,6,7,8-Tetrahydrofolate:NADP+ oxidoreductase (EC 1.5.1.3), encoded by 1590_._380_._peg_._555.
- NADP + Dihydrofolate <-> NADPH + H+ + Folate in the cytosol. Dihydrofolate:NADP+ oxidoreductase (EC 1.5.1.3), encoded by 1590_._380_._peg_._555.
- ATP + 5-Formyltetrahydrofolate -> ADP + Phosphate + 5-10-Methenyltetrahydrofolate in the cytosol. 5-Formyltetrahydrofolate cyclo-ligase (ADP-forming) (EC 6.3.3.2), encoded by 1590_._380_._peg_._2574.
- NAD + 5-Methyltetrahydrofolate <-> NADH + H+ + 5-10-Methylenetetrahydrofolate in the cytosol. 5-methyltetrahydrofolate:NAD+ oxidoreductase (EC 1.5.1.20), encoded by 1590_._380_._peg_._719.

Genes: 1590_._380_._peg_._719, 1590_._380_._peg_._1571, 1590_._380_._peg_._1587, 1590_._380_._peg_._479, 1590_._380_._peg_._2574, 1590_._380_._peg_._1352, 1590_._380_._peg_._555

Subsystem: One carbon pool by folate